Cyanoamino acid metabolism in Legionella pneumophila subsp. pneumophila
Subsystem of 91891.57 (emmamglass/PATHGENN), a genome-scale metabolic model of Legionella pneumophila subsp. pneumophila. It holds 3 reactions and 3 genes.
The model file names no subsystems; reactions are grouped by the subsystem or pathway that their identifiers have in BiGG, VMH, KEGG or MetaCyc, so a group may be only a fragment of its pathway.
Gene identifiers with a prefix, such as amd:AMED_0106, appear to be sequence matches in KEGG and can belong to other species.

- L-3-Cyanoalanine + L-Glutamate ⇌ gamma-Glutamyl-beta-cyanoalanine + H2O in the cytosol. (5-Glutamyl)-peptide:amino-acid 5-glutamyltransferase (EC 2.3.2.2), encoded by amd:AMED_0106 or lpc:LPC_2751.
- alpha-Aminopropiononitrile + 2 H2O + H+ ⇌ NH3 + D-Alanine in the cytosol. alpha-Aminopropiononitrile aminohydrolase (EC 3.5.5.1), encoded by dar:Daro_3329.
- 4-Amino-4-cyanobutanoic acid + 2 H2O ⇌ NH3 + D-Glutamate in the cytosol. gamma-Amino-gamma-cyanobutanoate aminohydrolase (EC 3.5.5.1), encoded by dar:Daro_3329.

Genes: amd:AMED_0106, lpc:LPC_2751, dar:Daro_3329